One subsystem of 1262695.0 (lanl/friendlyNets), a genome-scale metabolic model of Alistipes sp. CAG:435: 10 reactions and 11 genes.
The model file names no subsystems; reactions are grouped by the subsystem or pathway that their identifiers have in BiGG, VMH, KEGG or MetaCyc, so a group may be only a fragment of its pathway.

1. ATP:D-ribose 5-phosphotransferase, EC 2.7.1.15
   ATP + D-Ribose => ADP + H+ + ribose-5-phosphate  (cytosol)
   Genes: CDD16009.1 or CDD16660.1

2. D-ribose-5-phosphate aldose-ketose-isomerase, EC 5.3.1.6
   ribose-5-phosphate <=> D-Ribulose5-phosphate  (cytosol)
   Genes: CDD15253.1

3. D-Ribulose-5-phosphate 3-epimerase, EC 5.1.3.1
   D-Ribulose5-phosphate <=> D-Xylulose5-phosphate  (cytosol)
   Genes: CDD19272.1 or CDD19001.1

4. Sedoheptulose-7-phosphate:D-glyceraldehyde-3-phosphate glycolaldehyde transferase, EC 2.2.1.1
   Sedoheptulose7-phosphate + Glyceraldehyde3-phosphate <=> ribose-5-phosphate + D-Xylulose5-phosphate  (cytosol)
   Genes: CDD18435.1 or CDD18434.1

5. ATP:D-ribose-5-phosphate diphosphotransferase, EC 2.7.6.1
   ATP + ribose-5-phosphate <=> AMP + H+ + PRPP  (cytosol)
   Genes: CDD18544.1

6. ATP:2-dehydro-3-deoxy-D-gluconate 6-phosphotransferase, EC 2.7.1.178, 2.7.1.45
   2-keto-3-deoxygluconate + ATP => ADP + H+ + 2-Keto-3-deoxy-6-phosphogluconate  (cytosol)
   Genes: CDD15270.1

7. 2-dehydro-3-deoxy-D-gluconate-6-phosphate D-glyceraldehyde-3-phosphate-lyase, EC 4.1.2.-, 4.1.2.14
   2-Keto-3-deoxy-6-phosphogluconate <=> Pyruvate + Glyceraldehyde3-phosphate  (cytosol)
   Genes: CDD15269.1

8. 2-deoxy-D-ribose-5-phosphate acetaldehyde-lyase (D-glyceraldehyde-3-phosphate-forming), EC 4.1.2.4
   deoxyribose-5-phosphate <=> Acetaldehyde + Glyceraldehyde3-phosphate  (cytosol)
   Genes: CDD15225.1

9. TRANSALDOL-RXN, EC 2.2.1.2
   Glyceraldehyde3-phosphate + Sedoheptulose7-phosphate => 6-O-phosphonato-beta-D-fructofuranose + D-Erythrose4-phosphate  (cytosol)

10. Deoxyribokinase, EC 2.7.1.15
   ADP + H+ + deoxyribose-5-phosphate <=> Thyminose + ATP  (cytosol)
   Genes: CDD16009.1 or CDD16660.1

Genes: CDD15269.1, CDD15253.1, CDD16009.1, CDD16660.1, CDD15270.1, CDD19272.1, CDD19001.1, CDD15225.1, CDD18544.1, CDD18435.1, CDD18434.1

Subsystem: Pentose phosphate pathway